A KEGG organism pathway
Organism: Pseudomonas aeruginosa PA1 (Prokaryotes > Bacteria > other Gammaproteobacteria > Pseudomonas) (part 1 of 11)
Genes are placed on KEGG's reference pathway by orthology. The organism may not use every step.

[Reaction sequence 1]
(1) Acetyl-[acyl-carrier protein] + Malonyl-[acyl-carrier protein] <=> Acetoacetyl-[acp]. Acetyl-[acyl-carrier protein] + Malonyl-[acyl-carrier protein] <=> Acetoacetyl-[acp] + CO2 + Acyl-carrier protein (R04355, EC 2.3.1.179, 2.3.1.41). Catalysed by 3-oxoacyl-[acyl-carrier-protein] synthase I: PA1S_00530, PA1S_17970; 3-oxoacyl-[acyl-carrier-protein] synthase II: PA1S_10570, PA1S_19060.
(2) Acetoacetyl-[acp] <=> (3R)-3-Hydroxybutanoyl-[acyl-carrier protein]. (3R)-3-Hydroxybutanoyl-[acyl-carrier protein] + NADP+ <=> Acetoacetyl-[acp] + NADPH + H+ (R04533, EC 1.1.1.100). Catalysed by 3-oxoacyl-[acyl-carrier protein] reductase: PA1S_00950, PA1S_04385, fabG (PA1S_10560), PA1S_18680, fabG (PA1S_23845), fabG (PA1S_26005), PA1S_29810.
(3) (3R)-3-Hydroxybutanoyl-[acyl-carrier protein] <=> But-2-enoyl-[acyl-carrier protein]. (3R)-3-Hydroxybutanoyl-[acyl-carrier protein] <=> But-2-enoyl-[acyl-carrier protein] + H2O (R04428, EC 4.2.1.59). Catalysed by 3-hydroxyacyl-[acyl-carrier protein] dehydratase / trans-2-decenoyl-[acyl-carrier protein] isomerase: PA1S_17965; 3-hydroxyacyl-[acyl-carrier-protein] dehydratase: PA1S_07185.
(4) But-2-enoyl-[acyl-carrier protein] <=> Butyryl-[acp]. Butyryl-[acp] + NAD+ <=> But-2-enoyl-[acyl-carrier protein] + NADH + H+ (R04429, EC 1.3.1.9). Catalysed by enoyl-[acyl-carrier protein] reductase I: PA1S_16930; enoyl-[acyl-carrier protein] reductase / trans-2-enoyl-CoA reductase (NAD+): PA1S_10645. Alternatively: Butyryl-[acp] + NADP+ <=> But-2-enoyl-[acyl-carrier protein] + NADPH + H+ (R04430, EC 1.3.1.10). Catalysed by enoyl-[acyl-carrier protein] reductase I: PA1S_16930.
(5) Butyryl-[acp] + Malonyl-[acyl-carrier protein] <=> 3-Oxohexanoyl-[acp]. Butyryl-[acp] + Malonyl-[acyl-carrier protein] <=> 3-Oxohexanoyl-[acp] + CO2 + Acyl-carrier protein (R04952, EC 2.3.1.179, 2.3.1.41). Catalysed by 3-oxoacyl-[acyl-carrier-protein] synthase I: PA1S_00530, PA1S_17970; 3-oxoacyl-[acyl-carrier-protein] synthase II: PA1S_10570, PA1S_19060.
(6) 3-Oxohexanoyl-[acp] <=> (3R)-3-Hydroxyhexanoyl-[acyl-carrier protein]. (3R)-3-Hydroxyhexanoyl-[acyl-carrier protein] + NADP+ <=> 3-Oxohexanoyl-[acp] + NADPH + H+ (R04953, EC 1.1.1.100). Catalysed by 3-oxoacyl-[acyl-carrier protein] reductase: PA1S_00950, PA1S_04385, fabG, PA1S_18680, PA1S_29810.
(7) (3R)-3-Hydroxyhexanoyl-[acyl-carrier protein] <=> trans-Hex-2-enoyl-[acp]. (3R)-3-Hydroxyhexanoyl-[acyl-carrier protein] <=> trans-Hex-2-enoyl-[acp] + H2O (R04954, EC 4.2.1.59). Catalysed by 3-hydroxyacyl-[acyl-carrier protein] dehydratase / trans-2-decenoyl-[acyl-carrier protein] isomerase: PA1S_17965; 3-hydroxyacyl-[acyl-carrier-protein] dehydratase: PA1S_07185.
(8) trans-Hex-2-enoyl-[acp] <=> Hexanoyl-[acp]. Hexanoyl-[acp] + NAD+ <=> trans-Hex-2-enoyl-[acp] + NADH + H+ (R04955, EC 1.3.1.9). Catalysed by enoyl-[acyl-carrier protein] reductase I: PA1S_16930; enoyl-[acyl-carrier protein] reductase / trans-2-enoyl-CoA reductase (NAD+): PA1S_10645. Alternatively: Hexanoyl-[acp] + NADP+ <=> trans-Hex-2-enoyl-[acp] + NADPH + H+ (R04956, EC 1.3.1.10). Catalysed by enoyl-[acyl-carrier protein] reductase I: PA1S_16930.
(9) Hexanoyl-[acp] + Malonyl-[acyl-carrier protein] <=> 3-Oxooctanoyl-[acp]. Hexanoyl-[acp] + Malonyl-[acyl-carrier protein] <=> 3-Oxooctanoyl-[acp] + CO2 + Acyl-carrier protein (R04957, EC 2.3.1.179, 2.3.1.41). Catalysed by 3-oxoacyl-[acyl-carrier-protein] synthase I: PA1S_00530, PA1S_17970; 3-oxoacyl-[acyl-carrier-protein] synthase II: PA1S_10570, PA1S_19060.
(10) 3-Oxooctanoyl-[acp] <=> (3R)-3-Hydroxyoctanoyl-[acyl-carrier protein]. (3R)-3-Hydroxyoctanoyl-[acyl-carrier protein] + NADP+ <=> 3-Oxooctanoyl-[acp] + NADPH + H+ (R04536, EC 1.1.1.100). Catalysed by 3-oxoacyl-[acyl-carrier protein] reductase: PA1S_00950, PA1S_04385, fabG, PA1S_18680, PA1S_29810.
(11) (3R)-3-Hydroxyoctanoyl-[acyl-carrier protein] <=> trans-Oct-2-enoyl-[acp]. (3R)-3-Hydroxyoctanoyl-[acyl-carrier protein] <=> trans-Oct-2-enoyl-[acp] + H2O (R04537, EC 4.2.1.59). Catalysed by 3-hydroxyacyl-[acyl-carrier protein] dehydratase / trans-2-decenoyl-[acyl-carrier protein] isomerase: PA1S_17965; 3-hydroxyacyl-[acyl-carrier-protein] dehydratase: PA1S_07185.
(12) trans-Oct-2-enoyl-[acp] <=> Octanoyl-[acp]. Octanoyl-[acp] + NAD+ <=> trans-Oct-2-enoyl-[acp] + NADH + H+ (R04958, EC 1.3.1.9). Catalysed by enoyl-[acyl-carrier protein] reductase I: PA1S_16930; enoyl-[acyl-carrier protein] reductase / trans-2-enoyl-CoA reductase (NAD+): PA1S_10645. Alternatively: Octanoyl-[acp] + NADP+ <=> trans-Oct-2-enoyl-[acp] + NADPH + H+ (R04959, EC 1.3.1.10). Catalysed by enoyl-[acyl-carrier protein] reductase I: PA1S_16930.
(13) Octanoyl-[acp] + Malonyl-[acyl-carrier protein] <=> 3-Oxodecanoyl-[acp]. Octanoyl-[acp] + Malonyl-[acyl-carrier protein] <=> 3-Oxodecanoyl-[acp] + CO2 + Acyl-carrier protein (R04960, EC 2.3.1.179, 2.3.1.41). Catalysed by 3-oxoacyl-[acyl-carrier-protein] synthase I: PA1S_00530, PA1S_17970; 3-oxoacyl-[acyl-carrier-protein] synthase II: PA1S_10570, PA1S_19060.
(14) 3-Oxodecanoyl-[acp] <=> (3R)-3-Hydroxydecanoyl-[acyl-carrier protein]. (3R)-3-Hydroxydecanoyl-[acyl-carrier protein] + NADP+ <=> 3-Oxodecanoyl-[acp] + NADPH (R04534, EC 1.1.1.100). Catalysed by 3-oxoacyl-[acyl-carrier protein] reductase: PA1S_00950, PA1S_04385, fabG, PA1S_18680, PA1S_29810.
(15) (3R)-3-Hydroxydecanoyl-[acyl-carrier protein] <=> trans-Dec-2-enoyl-[acp]. (3R)-3-Hydroxydecanoyl-[acyl-carrier protein] <=> trans-Dec-2-enoyl-[acp] + H2O (R04535, EC 4.2.1.59). Catalysed by 3-hydroxyacyl-[acyl-carrier protein] dehydratase / trans-2-decenoyl-[acyl-carrier protein] isomerase: PA1S_17965; 3-hydroxyacyl-[acyl-carrier-protein] dehydratase: PA1S_07185.
(16) trans-Dec-2-enoyl-[acp] <=> Decanoyl-[acp]. Decanoyl-[acp] + NAD+ <=> trans-Dec-2-enoyl-[acp] + NADH + H+ (R04961, EC 1.3.1.9). Catalysed by enoyl-[acyl-carrier protein] reductase I: PA1S_16930; enoyl-[acyl-carrier protein] reductase / trans-2-enoyl-CoA reductase (NAD+): PA1S_10645. Alternatively: Decanoyl-[acp] + NADP+ <=> trans-Dec-2-enoyl-[acp] + NADPH + H+ (R04962, EC 1.3.1.10). Catalysed by enoyl-[acyl-carrier protein] reductase I: PA1S_16930.
(17) Decanoyl-[acp] + Malonyl-[acyl-carrier protein] <=> 3-Oxododecanoyl-[acp]. Decanoyl-[acp] + Malonyl-[acyl-carrier protein] <=> 3-Oxododecanoyl-[acp] + CO2 + Acyl-carrier protein (R04963, EC 2.3.1.179, 2.3.1.41). Catalysed by 3-oxoacyl-[acyl-carrier-protein] synthase I: PA1S_00530, PA1S_17970; 3-oxoacyl-[acyl-carrier-protein] synthase II: PA1S_10570, PA1S_19060.
(18) 3-Oxododecanoyl-[acp] <=> (3R)-3-Hydroxydodecanoyl-[acyl-carrier protein]. (3R)-3-Hydroxydodecanoyl-[acyl-carrier protein] + NADP+ <=> 3-Oxododecanoyl-[acp] + NADPH + H+ (R04964, EC 1.1.1.100). Catalysed by 3-oxoacyl-[acyl-carrier protein] reductase: PA1S_00950, PA1S_04385, fabG, PA1S_18680, PA1S_29810.
(19) (3R)-3-Hydroxydodecanoyl-[acyl-carrier protein] <=> trans-Dodec-2-enoyl-[acp]. (3R)-3-Hydroxydodecanoyl-[acyl-carrier protein] <=> trans-Dodec-2-enoyl-[acp] + H2O (R04965, EC 4.2.1.59). Catalysed by 3-hydroxyacyl-[acyl-carrier protein] dehydratase / trans-2-decenoyl-[acyl-carrier protein] isomerase: PA1S_17965; 3-hydroxyacyl-[acyl-carrier-protein] dehydratase: PA1S_07185.
(20) trans-Dodec-2-enoyl-[acp] <=> Dodecanoyl-[acyl-carrier protein]. Dodecanoyl-[acyl-carrier protein] + NAD+ <=> trans-Dodec-2-enoyl-[acp] + NADH + H+ (R04724, EC 1.3.1.9). Catalysed by enoyl-[acyl-carrier protein] reductase I: PA1S_16930; enoyl-[acyl-carrier protein] reductase / trans-2-enoyl-CoA reductase (NAD+): PA1S_10645. Alternatively: Dodecanoyl-[acyl-carrier protein] + NADP+ <=> trans-Dodec-2-enoyl-[acp] + NADPH + H+ (R04725, EC 1.3.1.10). Catalysed by enoyl-[acyl-carrier protein] reductase I: PA1S_16930.
(21) Dodecanoyl-[acyl-carrier protein] + Malonyl-[acyl-carrier protein] <=> 3-Oxotetradecanoyl-[acp]. Dodecanoyl-[acyl-carrier protein] + Malonyl-[acyl-carrier protein] <=> 3-Oxotetradecanoyl-[acp] + CO2 + Acyl-carrier protein (R04726, EC 2.3.1.179, 2.3.1.41). Catalysed by 3-oxoacyl-[acyl-carrier-protein] synthase I: PA1S_00530, PA1S_17970; 3-oxoacyl-[acyl-carrier-protein] synthase II: PA1S_10570, PA1S_19060.
(22) 3-Oxotetradecanoyl-[acp] <=> (3R)-3-Hydroxytetradecanoyl-[acyl-carrier protein]. (3R)-3-Hydroxytetradecanoyl-[acyl-carrier protein] + NADP+ <=> 3-Oxotetradecanoyl-[acp] + NADPH + H+ (R04566, EC 1.1.1.100). Catalysed by 3-oxoacyl-[acyl-carrier protein] reductase: PA1S_00950, PA1S_04385, fabG, PA1S_18680, PA1S_29810.
(23) (3R)-3-Hydroxytetradecanoyl-[acyl-carrier protein] <=> trans-Tetradec-2-enoyl-[acp]. (3R)-3-Hydroxytetradecanoyl-[acyl-carrier protein] <=> trans-Tetradec-2-enoyl-[acp] + H2O (R04568, EC 4.2.1.59). Catalysed by 3-hydroxyacyl-[acyl-carrier protein] dehydratase / trans-2-decenoyl-[acyl-carrier protein] isomerase: PA1S_17965; 3-hydroxyacyl-[acyl-carrier-protein] dehydratase: PA1S_07185.
(24) trans-Tetradec-2-enoyl-[acp] <=> Tetradecanoyl-[acp]. Tetradecanoyl-[acp] + NAD+ <=> trans-Tetradec-2-enoyl-[acp] + NADH + H+ (R04966, EC 1.3.1.9). Catalysed by enoyl-[acyl-carrier protein] reductase I: PA1S_16930; enoyl-[acyl-carrier protein] reductase / trans-2-enoyl-CoA reductase (NAD+): PA1S_10645. Alternatively: Tetradecanoyl-[acp] + NADP+ <=> trans-Tetradec-2-enoyl-[acp] + NADPH + H+ (R04967, EC 1.3.1.10). Catalysed by enoyl-[acyl-carrier protein] reductase I: PA1S_16930.
(25) Tetradecanoyl-[acp] + Malonyl-[acyl-carrier protein] <=> 3-Oxohexadecanoyl-[acp]. Tetradecanoyl-[acp] + Malonyl-[acyl-carrier protein] <=> 3-Oxohexadecanoyl-[acp] + CO2 + Acyl-carrier protein (R04968, EC 2.3.1.179, 2.3.1.41). Catalysed by 3-oxoacyl-[acyl-carrier-protein] synthase I: PA1S_00530, PA1S_17970; 3-oxoacyl-[acyl-carrier-protein] synthase II: PA1S_10570, PA1S_19060.
(26) 3-Oxohexadecanoyl-[acp] <=> (3R)-3-Hydroxypalmitoyl-[acyl-carrier protein]. (3R)-3-Hydroxypalmitoyl-[acyl-carrier protein] + NADP+ <=> 3-Oxohexadecanoyl-[acp] + NADPH + H+ (R04543, EC 1.1.1.100). Catalysed by 3-oxoacyl-[acyl-carrier protein] reductase: PA1S_00950, PA1S_04385, fabG, PA1S_18680, PA1S_29810.
(27) (3R)-3-Hydroxypalmitoyl-[acyl-carrier protein] <=> trans-Hexadec-2-enoyl-[acp]. (3R)-3-Hydroxypalmitoyl-[acyl-carrier protein] <=> trans-Hexadec-2-enoyl-[acp] + H2O (R04544, EC 4.2.1.59). Catalysed by 3-hydroxyacyl-[acyl-carrier protein] dehydratase / trans-2-decenoyl-[acyl-carrier protein] isomerase: PA1S_17965; 3-hydroxyacyl-[acyl-carrier-protein] dehydratase: PA1S_07185.
(28) trans-Hexadec-2-enoyl-[acp] <=> Hexadecanoyl-[acp]. Hexadecanoyl-[acp] + NAD+ <=> trans-Hexadec-2-enoyl-[acp] + NADH + H+ (R04969, EC 1.3.1.9). Catalysed by enoyl-[acyl-carrier protein] reductase I: PA1S_16930; enoyl-[acyl-carrier protein] reductase / trans-2-enoyl-CoA reductase (NAD+): PA1S_10645. Alternatively: Hexadecanoyl-[acp] + NADP+ <=> trans-Hexadec-2-enoyl-[acp] + NADPH + H+ (R04970, EC 1.3.1.10). Catalysed by enoyl-[acyl-carrier protein] reductase I: PA1S_16930.

[Reaction sequence 2 (genes listed for only part of it)]
(1) Palmitoyl-CoA <=> trans-Hexadec-2-enoyl-CoA. Palmitoyl-CoA + FAD <=> trans-Hexadec-2-enoyl-CoA + FADH2 (R01279, EC 1.3.8.7, 1.3.8.8, 1.3.99.-). Catalysed by acyl-CoA dehydrogenase: PA1S_12885, PA1S_14610, PA1S_18350, PA1S_22045, PA1S_27005, PA1S_27085; long-chain-acyl-CoA dehydrogenase: PA1S_19965, PA1S_24075; acyl-CoA dehydrogenase: fadE (PA1S_11395).
(2) trans-Hexadec-2-enoyl-CoA <=> (S)-3-Hydroxyhexadecanoyl-CoA. (S)-3-Hydroxyhexadecanoyl-CoA <=> trans-Hexadec-2-enoyl-CoA + H2O (R04738, EC 4.2.1.17). Catalysed by enoyl-CoA hydratase: PA1S_07455, PA1S_17870; 3-hydroxyacyl-CoA dehydrogenase / enoyl-CoA hydratase / 3-hydroxybutyryl-CoA epimerase: PA1S_17320; 3-hydroxyacyl-CoA dehydrogenase / enoyl-CoA hydratase / 3-hydroxybutyryl-CoA epimerase / enoyl-CoA isomerase: fadB (PA1S_10320).
(3) (S)-3-Hydroxyhexadecanoyl-CoA <=> 3-Oxopalmitoyl-CoA. (S)-3-Hydroxyhexadecanoyl-CoA + NAD+ <=> 3-Oxopalmitoyl-CoA + NADH + H+ (R04737, EC 1.1.1.35). Catalysed by 3-hydroxyacyl-CoA dehydrogenase / enoyl-CoA hydratase / 3-hydroxybutyryl-CoA epimerase: PA1S_17320; 3-hydroxyacyl-CoA dehydrogenase / enoyl-CoA hydratase / 3-hydroxybutyryl-CoA epimerase / enoyl-CoA isomerase: fadB.
(4) 3-Oxopalmitoyl-CoA <=> Tetradecanoyl-CoA + Acetyl-CoA. Tetradecanoyl-CoA + Acetyl-CoA <=> CoA + 3-Oxopalmitoyl-CoA (R03991, EC 2.3.1.16). Catalysed by acetyl-CoA acyltransferase: PA1S_08045, fadA (PA1S_10325), PA1S_10700.
(5) Tetradecanoyl-CoA <=> trans-Tetradec-2-enoyl-CoA. Tetradecanoyl-CoA + FAD <=> trans-Tetradec-2-enoyl-CoA + FADH2 (R03990, EC 1.3.8.7, 1.3.8.8, 1.3.99.-). Catalysed by acyl-CoA dehydrogenase: PA1S_12885, PA1S_14610, PA1S_18350, PA1S_22045, PA1S_27005, PA1S_27085; long-chain-acyl-CoA dehydrogenase: PA1S_19965, PA1S_24075; acyl-CoA dehydrogenase: fadE.
(6) trans-Tetradec-2-enoyl-CoA <=> (S)-3-Hydroxytetradecanoyl-CoA. (S)-3-Hydroxytetradecanoyl-CoA <=> trans-Tetradec-2-enoyl-CoA + H2O (R04740, EC 4.2.1.17). Catalysed by enoyl-CoA hydratase: PA1S_07455, PA1S_17870; 3-hydroxyacyl-CoA dehydrogenase / enoyl-CoA hydratase / 3-hydroxybutyryl-CoA epimerase: PA1S_17320; 3-hydroxyacyl-CoA dehydrogenase / enoyl-CoA hydratase / 3-hydroxybutyryl-CoA epimerase / enoyl-CoA isomerase: fadB.
(7) (S)-3-Hydroxytetradecanoyl-CoA <=> 3-Oxotetradecanoyl-CoA. (S)-3-Hydroxytetradecanoyl-CoA + NAD+ <=> 3-Oxotetradecanoyl-CoA + NADH (R04739, EC 1.1.1.35). Catalysed by 3-hydroxyacyl-CoA dehydrogenase / enoyl-CoA hydratase / 3-hydroxybutyryl-CoA epimerase: PA1S_17320; 3-hydroxyacyl-CoA dehydrogenase / enoyl-CoA hydratase / 3-hydroxybutyryl-CoA epimerase / enoyl-CoA isomerase: fadB.
(8) 3-Oxotetradecanoyl-CoA <=> Lauroyl-CoA + Acetyl-CoA. Lauroyl-CoA + Acetyl-CoA <=> CoA + 3-Oxotetradecanoyl-CoA (R03858, EC 2.3.1.16). Catalysed by acetyl-CoA acyltransferase: PA1S_08045, fadA, PA1S_10700.
(9) Lauroyl-CoA <=> 2-trans-Dodecenoyl-CoA. Lauroyl-CoA + FAD <=> 2-trans-Dodecenoyl-CoA + FADH2 (R03857, EC 1.3.8.7, 1.3.8.8, 1.3.99.-). Catalysed by acyl-CoA dehydrogenase: PA1S_12885, PA1S_14610, PA1S_18350, PA1S_22045, PA1S_27005, PA1S_27085; long-chain-acyl-CoA dehydrogenase: PA1S_19965, PA1S_24075; acyl-CoA dehydrogenase: fadE.
(10) 2-trans-Dodecenoyl-CoA <=> (S)-3-Hydroxydodecanoyl-CoA. (S)-3-Hydroxydodecanoyl-CoA <=> 2-trans-Dodecenoyl-CoA + H2O (R04170, EC 4.2.1.17). Catalysed by enoyl-CoA hydratase: PA1S_07455, PA1S_17870; 3-hydroxyacyl-CoA dehydrogenase / enoyl-CoA hydratase / 3-hydroxybutyryl-CoA epimerase: PA1S_17320; 3-hydroxyacyl-CoA dehydrogenase / enoyl-CoA hydratase / 3-hydroxybutyryl-CoA epimerase / enoyl-CoA isomerase: fadB.
(11) (S)-3-Hydroxydodecanoyl-CoA <=> 3-Oxododecanoyl-CoA. (S)-3-Hydroxydodecanoyl-CoA + NAD+ <=> 3-Oxododecanoyl-CoA + NADH + H+ (R04741, EC 1.1.1.35). Catalysed by 3-hydroxyacyl-CoA dehydrogenase / enoyl-CoA hydratase / 3-hydroxybutyryl-CoA epimerase: PA1S_17320; 3-hydroxyacyl-CoA dehydrogenase / enoyl-CoA hydratase / 3-hydroxybutyryl-CoA epimerase / enoyl-CoA isomerase: fadB.
(12) 3-Oxododecanoyl-CoA <=> Decanoyl-CoA + Acetyl-CoA. Decanoyl-CoA + Acetyl-CoA <=> CoA + 3-Oxododecanoyl-CoA (R04742, EC 2.3.1.16). Catalysed by acetyl-CoA acyltransferase: PA1S_08045, fadA, PA1S_10700.
(13) Decanoyl-CoA <=> trans-Dec-2-enoyl-CoA. Decanoyl-CoA + FAD <=> trans-Dec-2-enoyl-CoA + FADH2 (R04754, EC 1.3.8.7, 1.3.8.8, 1.3.99.-). Catalysed by acyl-CoA dehydrogenase: PA1S_12885, PA1S_14610, PA1S_18350, PA1S_22045, PA1S_27005, PA1S_27085; long-chain-acyl-CoA dehydrogenase: PA1S_19965, PA1S_24075; acyl-CoA dehydrogenase: fadE.
(14) trans-Dec-2-enoyl-CoA <=> (S)-Hydroxydecanoyl-CoA. (S)-Hydroxydecanoyl-CoA <=> trans-Dec-2-enoyl-CoA + H2O (R04744, EC 4.2.1.17). Catalysed by enoyl-CoA hydratase: PA1S_07455, PA1S_17870; 3-hydroxyacyl-CoA dehydrogenase / enoyl-CoA hydratase / 3-hydroxybutyryl-CoA epimerase: PA1S_17320; 3-hydroxyacyl-CoA dehydrogenase / enoyl-CoA hydratase / 3-hydroxybutyryl-CoA epimerase / enoyl-CoA isomerase: fadB.
(15) (S)-Hydroxydecanoyl-CoA <=> 3-Oxodecanoyl-CoA. Reaction R04743. No gene is listed for this step.
(16) 3-Oxodecanoyl-CoA <=> Octanoyl-CoA + Acetyl-CoA. Octanoyl-CoA + Acetyl-CoA <=> CoA + 3-Oxodecanoyl-CoA (R03778, EC 2.3.1.16). Catalysed by acetyl-CoA acyltransferase: PA1S_08045, fadA, PA1S_10700.
(17) Octanoyl-CoA <=> trans-Oct-2-enoyl-CoA. Octanoyl-CoA + FAD <=> trans-Oct-2-enoyl-CoA + FADH2 (R03777, EC 1.3.8.7, 1.3.8.8, 1.3.99.-). Catalysed by acyl-CoA dehydrogenase: PA1S_12885, PA1S_14610, PA1S_18350, PA1S_22045, PA1S_27005, PA1S_27085; long-chain-acyl-CoA dehydrogenase: PA1S_19965, PA1S_24075; acyl-CoA dehydrogenase: fadE.
(18) trans-Oct-2-enoyl-CoA <=> (S)-3-Hydroxyoctanoyl-CoA. (S)-3-Hydroxyoctanoyl-CoA <=> trans-Oct-2-enoyl-CoA + H2O (R04746, EC 4.2.1.17). Catalysed by enoyl-CoA hydratase: PA1S_07455, PA1S_17870; 3-hydroxyacyl-CoA dehydrogenase / enoyl-CoA hydratase / 3-hydroxybutyryl-CoA epimerase: PA1S_17320; 3-hydroxyacyl-CoA dehydrogenase / enoyl-CoA hydratase / 3-hydroxybutyryl-CoA epimerase / enoyl-CoA isomerase: fadB.
(19) (S)-3-Hydroxyoctanoyl-CoA <=> 3-Oxooctanoyl-CoA. (S)-3-Hydroxyoctanoyl-CoA + NAD+ <=> 3-Oxooctanoyl-CoA + NADH + H+ (R04745, EC 1.1.1.35). Catalysed by 3-hydroxyacyl-CoA dehydrogenase / enoyl-CoA hydratase / 3-hydroxybutyryl-CoA epimerase: PA1S_17320; 3-hydroxyacyl-CoA dehydrogenase / enoyl-CoA hydratase / 3-hydroxybutyryl-CoA epimerase / enoyl-CoA isomerase: fadB.
(20) 3-Oxooctanoyl-CoA <=> Hexanoyl-CoA + Acetyl-CoA. Hexanoyl-CoA + Acetyl-CoA <=> CoA + 3-Oxooctanoyl-CoA (R04747, EC 2.3.1.16). Catalysed by acetyl-CoA acyltransferase: PA1S_08045, fadA, PA1S_10700.
(21) Hexanoyl-CoA <=> trans-Hex-2-enoyl-CoA. Hexanoyl-CoA + FAD <=> trans-Hex-2-enoyl-CoA + FADH2 (R04751, EC 1.3.8.1, 1.3.8.7, 1.3.8.8, 1.3.99.-). Catalysed by butyryl-CoA dehydrogenase: PA1S_12875; acyl-CoA dehydrogenase: PA1S_12885, PA1S_14610, PA1S_18350, PA1S_22045, PA1S_27005, PA1S_27085; long-chain-acyl-CoA dehydrogenase: PA1S_19965, PA1S_24075; acyl-CoA dehydrogenase: fadE.
(22) trans-Hex-2-enoyl-CoA <=> (S)-Hydroxyhexanoyl-CoA. (S)-Hydroxyhexanoyl-CoA <=> trans-Hex-2-enoyl-CoA + H2O (R04749, EC 4.2.1.17). Catalysed by enoyl-CoA hydratase: PA1S_07455, PA1S_17870; 3-hydroxyacyl-CoA dehydrogenase / enoyl-CoA hydratase / 3-hydroxybutyryl-CoA epimerase: PA1S_17320; 3-hydroxyacyl-CoA dehydrogenase / enoyl-CoA hydratase / 3-hydroxybutyryl-CoA epimerase / enoyl-CoA isomerase: fadB.
(23) (S)-Hydroxyhexanoyl-CoA <=> 3-Oxohexanoyl-CoA. (S)-Hydroxyhexanoyl-CoA + NAD+ <=> 3-Oxohexanoyl-CoA + NADH + H+ (R04748, EC 1.1.1.35). Catalysed by 3-hydroxyacyl-CoA dehydrogenase / enoyl-CoA hydratase / 3-hydroxybutyryl-CoA epimerase: PA1S_17320; 3-hydroxyacyl-CoA dehydrogenase / enoyl-CoA hydratase / 3-hydroxybutyryl-CoA epimerase / enoyl-CoA isomerase: fadB.
(24) 3-Oxohexanoyl-CoA <=> Butanoyl-CoA + Acetyl-CoA. Acetyl-CoA + Butanoyl-CoA <=> CoA + 3-Oxohexanoyl-CoA (R01177, EC 2.3.1.16, 2.3.1.9). Catalysed by acetyl-CoA C-acetyltransferase: PA1S_05205, PA1S_12870, PA1S_15690, PA1S_17325, PA1S_26000; acetyl-CoA acyltransferase: PA1S_08045, fadA, PA1S_10700.
(25) Butanoyl-CoA <=> Crotonoyl-CoA. Butanoyl-CoA + FAD <=> FADH2 + Crotonoyl-CoA (R01175, EC 1.3.8.1, 1.3.8.7, 1.3.99.-). Catalysed by butyryl-CoA dehydrogenase: PA1S_12875; acyl-CoA dehydrogenase: PA1S_12885, PA1S_14610, PA1S_18350, PA1S_22045, PA1S_27005, PA1S_27085; acyl-CoA dehydrogenase: fadE.
(26) Crotonoyl-CoA <=> (S)-3-Hydroxybutanoyl-CoA. (S)-3-Hydroxybutanoyl-CoA <=> Crotonoyl-CoA + H2O (R03026, EC 4.2.1.17). Catalysed by enoyl-CoA hydratase: PA1S_07455, PA1S_17870; 3-hydroxyacyl-CoA dehydrogenase / enoyl-CoA hydratase / 3-hydroxybutyryl-CoA epimerase: PA1S_17320; 3-hydroxyacyl-CoA dehydrogenase / enoyl-CoA hydratase / 3-hydroxybutyryl-CoA epimerase / enoyl-CoA isomerase: fadB.
(27) (S)-3-Hydroxybutanoyl-CoA <=> Acetoacetyl-CoA. (S)-3-Hydroxybutanoyl-CoA + NAD+ <=> Acetoacetyl-CoA + NADH + H+ (R01975, EC 1.1.1.35). Catalysed by 3-hydroxyacyl-CoA dehydrogenase / enoyl-CoA hydratase / 3-hydroxybutyryl-CoA epimerase: PA1S_17320; 3-hydroxyacyl-CoA dehydrogenase / enoyl-CoA hydratase / 3-hydroxybutyryl-CoA epimerase / enoyl-CoA isomerase: fadB.
(28) Acetoacetyl-CoA <=> Acetyl-CoA. 2 Acetyl-CoA <=> CoA + Acetoacetyl-CoA (R00238, EC 2.3.1.16, 2.3.1.9). Catalysed by acetyl-CoA C-acetyltransferase: PA1S_05205, PA1S_12870, PA1S_15690, PA1S_17325, PA1S_26000; acetyl-CoA acyltransferase: PA1S_08045, fadA, PA1S_10700.

[Reaction sequence 3]
(1) Acetyl-CoA + Oxaloacetate <=> Citrate. Citrate + CoA <=> Acetyl-CoA + H2O + Oxaloacetate (R00351, EC 2.3.3.1, 2.3.3.5). Catalysed by citrate synthase: gltA (PA1S_18115); 2-methylcitrate synthase: PA1S_22675.
(2) Citrate <=> Isocitrate. Citrate <=> cis-Aconitate + H2O (R01325, EC 4.2.1.3). Catalysed by aconitate hydratase 2 / 2-methylisocitrate dehydratase: PA1S_17060; aconitate hydratase A / 2-methylisocitrate dehydratase: PA1S_18210. Then: Isocitrate <=> cis-Aconitate + H2O (R01900, EC 4.2.1.3). Catalysed by aconitate hydratase 2 / 2-methylisocitrate dehydratase: PA1S_17060; aconitate hydratase A / 2-methylisocitrate dehydratase: PA1S_18210. Alternatively: Citrate <=> Isocitrate (R01324, EC 4.2.1.3). Catalysed by aconitate hydratase 2 / 2-methylisocitrate dehydratase: PA1S_17060; aconitate hydratase A / 2-methylisocitrate dehydratase: PA1S_18210.
(3) Isocitrate <=> 2-Oxoglutarate. Isocitrate + NADP+ <=> Oxalosuccinate + NADPH + H+ (R01899, EC 1.1.1.42). Catalysed by isocitrate dehydrogenase: PA1S_12485, PA1S_12490. Then: Oxalosuccinate <=> 2-Oxoglutarate + CO2 (R00268, EC 1.1.1.42). Catalysed by isocitrate dehydrogenase: PA1S_12485, PA1S_12490. Alternatively: Isocitrate + NADP+ <=> 2-Oxoglutarate + CO2 + NADPH + H+ (R00267, EC 1.1.1.42). Catalysed by isocitrate dehydrogenase: PA1S_12485, PA1S_12490.
(4) 2-Oxoglutarate + Enzyme N6-(lipoyl)lysine => [Dihydrolipoyllysine-residue succinyltransferase] S-succinyldihydrolipoyllysine. 2-Oxoglutarate + Thiamin diphosphate <=> 3-Carboxy-1-hydroxypropyl-ThPP + CO2 (R00621, EC 1.2.4.2). Catalysed by 2-oxoglutarate dehydrogenase E1 component: PA1S_18090. Then: 3-Carboxy-1-hydroxypropyl-ThPP + Enzyme N6-(lipoyl)lysine <=> [Dihydrolipoyllysine-residue succinyltransferase] S-succinyldihydrolipoyllysine + Thiamin diphosphate (R03316, EC 1.2.4.2). Catalysed by 2-oxoglutarate dehydrogenase E1 component: PA1S_18090. Alternatively: 2-Oxoglutarate + Enzyme N6-(lipoyl)lysine <=> [Dihydrolipoyllysine-residue succinyltransferase] S-succinyldihydrolipoyllysine + CO2 (R01700, EC 1.2.4.2). Catalysed by 2-oxoglutarate dehydrogenase E1 component: PA1S_18090.
(5) [Dihydrolipoyllysine-residue succinyltransferase] S-succinyldihydrolipoyllysine => Succinyl-CoA + Enzyme N6-(dihydrolipoyl)lysine. Succinyl-CoA + Enzyme N6-(dihydrolipoyl)lysine <=> CoA + [Dihydrolipoyllysine-residue succinyltransferase] S-succinyldihydrolipoyllysine (R02570, EC 2.3.1.61). Catalysed by 2-oxoglutarate dehydrogenase E2 component (dihydrolipoamide succinyltransferase): PA1S_18085.
(6) Enzyme N6-(dihydrolipoyl)lysine <=> Enzyme N6-(lipoyl)lysine. Enzyme N6-(dihydrolipoyl)lysine + NAD+ <=> Enzyme N6-(lipoyl)lysine + NADH + H+ (R07618, EC 1.8.1.4). Catalysed by dihydrolipoyl dehydrogenase: PA1S_14370, PA1S_18080, PA1S_26250.
(7) Succinyl-CoA <=> Succinate. ATP + Succinate + CoA <=> ADP + Orthophosphate + Succinyl-CoA (R00405, EC 6.2.1.5). Catalysed by succinyl-CoA synthetase alpha subunit: PA1S_18070; succinyl-CoA synthetase beta subunit: sucC (PA1S_18075). Alternatively: Succinyl-CoA + Acetate <=> Acetyl-CoA + Succinate (R10343, EC 2.8.3.18). Catalysed by succinyl-CoA:acetate CoA-transferase: PA1S_29415.
(8) Succinate <=> Fumarate. Quinone + Succinate <=> Hydroquinone + Fumarate (R02164, EC 1.3.5.1). Catalysed by succinate dehydrogenase flavoprotein subunit: sdhA (PA1S_18100); succinate dehydrogenase iron-sulfur subunit: sdhB (PA1S_18095); succinate dehydrogenase cytochrome b subunit: PA1S_18110; succinate dehydrogenase membrane anchor subunit: PA1S_18105.
(9) Fumarate <=> (S)-Malate. (S)-Malate <=> Fumarate + H2O (R01082, EC 4.2.1.2). Catalysed by fumarate hydratase, class I: PA1S_23555; fumarate hydratase, class II: PA1S_22175, aspA (PA1S_24250).
(10) (S)-Malate <=> Oxaloacetate. (S)-Malate + Quinone <=> Oxaloacetate + Hydroquinone (R00361, EC 1.1.5.4). Catalysed by malate dehydrogenase (quinone): PA1S_08055, PA1S_25155.

[Reaction sequence 4 (genes listed for only part of it)]
(1) GTP <=> Formamidopyrimidine nucleoside triphosphate. GTP + H2O <=> Formamidopyrimidine nucleoside triphosphate (R00428, EC 3.5.4.16). Catalysed by GTP cyclohydrolase IA: PA1S_08130, PA1S_17640; GTP cyclohydrolase IB: PA1S_29885.
(2) Formamidopyrimidine nucleoside triphosphate <=> 2,5-Diaminopyrimidine nucleoside triphosphate. Formamidopyrimidine nucleoside triphosphate + H2O <=> 2,5-Diaminopyrimidine nucleoside triphosphate + Formate (R05046, EC 3.5.4.16). Catalysed by GTP cyclohydrolase IA: PA1S_08130, PA1S_17640; GTP cyclohydrolase IB: PA1S_29885.
(3) 2,5-Diaminopyrimidine nucleoside triphosphate <=> 2,5-Diamino-6-(5'-triphosphoryl-3',4'-trihydroxy-2'-oxopentyl)-amino-4-oxopyrimidine (R05048, EC 3.5.4.16). Catalysed by GTP cyclohydrolase IA: PA1S_08130, PA1S_17640; GTP cyclohydrolase IB: PA1S_29885.
(4) 2,5-Diamino-6-(5'-triphosphoryl-3',4'-trihydroxy-2'-oxopentyl)-amino-4-oxopyrimidine <=> 7,8-Dihydroneopterin 3'-triphosphate. 7,8-Dihydroneopterin 3'-triphosphate + H2O <=> 2,5-Diamino-6-(5'-triphosphoryl-3',4'-trihydroxy-2'-oxopentyl)-amino-4-oxopyrimidine (R04639, EC 3.5.4.16). Catalysed by GTP cyclohydrolase IA: PA1S_08130, PA1S_17640; GTP cyclohydrolase IB: PA1S_29885.
(5) 7,8-Dihydroneopterin 3'-triphosphate <=> Dihydroneopterin phosphate. Reaction R04638. No gene is listed for this step.
(6) Dihydroneopterin phosphate <=> 7,8-Dihydroneopterin. Reaction R04621. No gene is listed for this step.
- Alternative to steps 5-6: 7,8-Dihydroneopterin 3'-triphosphate <=> 7,8-Dihydroneopterin. 7,8-Dihydroneopterin 3'-triphosphate + 3 H2O <=> 7,8-Dihydroneopterin + 3 Orthophosphate (R04620, EC 3.1.3.1). Catalysed by alkaline phosphatase: PA1S_08875; alkaline phosphatase D: PA1S_05280.
(7) 7,8-Dihydroneopterin <=> 6-(Hydroxymethyl)-7,8-dihydropterin. 7,8-Dihydroneopterin <=> Glycolaldehyde + 6-(Hydroxymethyl)-7,8-dihydropterin (R03504, EC 4.1.2.25). Catalysed by 7,8-dihydroneopterin aldolase/epimerase/oxygenase: PA1S_02950.
(8) 6-(Hydroxymethyl)-7,8-dihydropterin <=> 6-Hydroxymethyl-7,8-dihydropterin diphosphate. ATP + 6-(Hydroxymethyl)-7,8-dihydropterin <=> AMP + 6-Hydroxymethyl-7,8-dihydropterin diphosphate (R03503, EC 2.7.6.3). Catalysed by 2-amino-4-hydroxy-6-hydroxymethyldihydropteridine diphosphokinase: PA1S_02955, PA1S_25640.
(9) From the product of step 7: 6-(Hydroxymethyl)-7,8-dihydropterin <=> Dihydropteroate. 6-(Hydroxymethyl)-7,8-dihydropterin + 4-Aminobenzoate <=> Dihydropteroate + H2O (R03066, EC 2.5.1.15). Catalysed by dihydropteroate synthase: folP (PA1S_25760).

This pathway is Metabolic pathways - Pseudomonas aeruginosa PA1.
KEGG pathway paep01100
Class: Pathway map
